# Metabolic pathways - Streptomyces chartreusis (part 6 of 9)
KEGG pathway scha01100
Organism: Streptomyces chartreusis (Prokaryotes > Bacteria > Actinomycetota > Streptomyces)
Projected from a reference pathway through KEGG orthologs, so not all of it need apply to this organism.

## Further reactions
dTDP-3-methyl-4-oxo-2,6-dideoxy-D-glucose <=> dTDP-3-methyl-4-oxo-2,6-dideoxy-L-allose (R08934, EC 5.1.3.-). Catalysed by 5-epimerase: CP983_27965.
dTDP-4-oxo-2,6-dideoxy-D-allose <=> dTDP-4-oxo-2,6-dideoxy-L-mannose (R06433, EC 5.1.3.-). Catalysed by 5-epimerase: CP983_27965.
3-Aminopropanal <=> beta-Alanine. 3-Aminopropanal + NAD+ + H2O <=> beta-Alanine + NADH + H+ (R00904, EC 1.2.1.3). Catalysed by aldehyde dehydrogenase (NAD+): CP983_00145, CP983_16150, CP983_19105, CP983_30480, CP983_34385, CP983_43155.
L-Aspartate <=> (2S)-2-Nitrobutanedioate. L-Aspartate + 3 NADPH + 3 H+ + 3 Oxygen <=> (2S)-2-Nitrobutanedioate + 3 NADP+ + 4 H2O (R12907, EC 1.14.13.248). Catalysed by L-aspartate N-monooxygenase (nitrosuccinate-forming): CP983_30275.
8-Amino-7-(carboxyamino)nonanoate <=> Dethiobiotin. 8-Amino-7-(carboxyamino)nonanoate + ATP <=> Dethiobiotin + ADP + Orthophosphate (R12934, EC 6.3.3.3). Catalysed by dethiobiotin synthetase: bioD.
D-Glucose 1-phosphate <=> CDP-glucose. CTP + D-Glucose 1-phosphate <=> Diphosphate + CDP-glucose (R00956, EC 2.7.7.33). Catalysed by glucose-1-phosphate cytidylyltransferase: CP983_11105.
UDP-N-acetyl-alpha-D-glucosamine <=> UDP-N-acetyl-2-amino-2-deoxy-D-glucuronate. UDP-N-acetyl-alpha-D-glucosamine + 2 NAD+ + H2O <=> UDP-N-acetyl-2-amino-2-deoxy-D-glucuronate + 2 NADH + 2 H+ (R00421, EC 1.1.1.136). Catalysed by UDP-N-acetyl-D-glucosamine dehydrogenase: CP983_07305, CP983_17025.
Decaprenol phosphate + UDP-N-acetyl-D-glucosamine <=> GlcNAc-pyrophosphoryldecaprenol. UDP-N-acetyl-D-glucosamine + Decaprenol phosphate <=> UMP + GlcNAc-pyrophosphoryldecaprenol (R12075, EC 2.7.8.35). Catalysed by UDP-GlcNAc:undecaprenyl-phosphate/decaprenyl-phosphate GlcNAc-1-phosphate transferase: CP983_13925, CP983_20165.
1D-myo-Inositol 3-phosphate <=> myo-Inositol. 1D-myo-Inositol 3-phosphate + H2O <=> myo-Inositol + Orthophosphate (R01187, EC 3.1.3.25). Catalysed by myo-inositol-1(or 4)-monophosphatase: CP983_00545, CP983_11290.
gamma-Glutamyl-gamma-aminobutyraldehyde <=> 4-(L-gamma-Glutamylamino)butanoate. gamma-Glutamyl-gamma-aminobutyraldehyde + NAD+ + H2O <=> 4-(L-gamma-Glutamylamino)butanoate + NADH + H+ (R07417, EC 1.2.1.99). Catalysed by 4-(gamma-glutamylamino)butanal dehydrogenase: CP983_05155.
gamma-Glutamyl-gamma-aminobutyraldehyde <=> 4-(L-gamma-Glutamylamino)butanoate. gamma-Glutamyl-gamma-aminobutyraldehyde + NADP+ + H2O <=> 4-(L-gamma-Glutamylamino)butanoate + NADPH + H+ (R07418, EC 1.2.1.99). Catalysed by 4-(gamma-glutamylamino)butanal dehydrogenase: CP983_05155.
L-Tyrosine <=> 3,4-Dihydroxy-L-phenylalanine. L-Tyrosine + Oxygen <=> 3,4-Dihydroxy-L-phenylalanine + H2O (R00731, EC 1.14.18.1). Catalysed by tyrosinase: CP983_27830, CP983_40880.
2-Oxo-2,3-dihydrofuran-5-acetate <=> 3-Oxoadipate. 2-Oxo-2,3-dihydrofuran-5-acetate + H2O <=> 3-Oxoadipate (R02991, EC 3.1.1.24). Catalysed by 3-oxoadipate enol-lactonase: CP983_02315, CP983_21010, CP983_24325, CP983_41450; 3-oxoadipate enol-lactonase / 4-carboxymuconolactone decarboxylase: pcaD (CP983_06815), pcaC (CP983_08660).
1-Acyl-sn-glycerol 3-phosphate <=> Phosphatidate. Phosphatidate + CoA <=> 1-Acyl-sn-glycerol 3-phosphate + Acyl-CoA (R02241, EC 2.3.1.51). Catalysed by 1-acyl-sn-glycerol-3-phosphate acyltransferase: CP983_31665, CP983_34035, CP983_35305, CP983_37235.
1,2-Diacyl-sn-glycerol <=> Triacylglycerol. Triacylglycerol + CoA <=> 1,2-Diacyl-sn-glycerol + Acyl-CoA (R02251, EC 2.3.1.20). Catalysed by wax synthase / diacylglycerol O-acyltransferase: CP983_04970, CP983_23355, CP983_23370, CP983_36950.
2-Hydroxy-5-methyl-1-naphthoate <=> 2,7-Dihydroxy-5-methyl-1-naphthoate. 2-Hydroxy-5-methyl-1-naphthoate + 2 Reduced ferredoxin + 2 H+ + Oxygen <=> 2,7-Dihydroxy-5-methyl-1-naphthoate + 2 Oxidized ferredoxin + H2O (R10796, EC 1.14.15.31). Catalysed by 2-hydroxy-5-methyl-1-naphthoate 7-hydroxylase: CP983_37555, CP983_41400.
(S)-beta-Tyrosyl-[pcp] <=> (S)-3-Chloro-beta-tyrosyl-[pcp]. (S)-beta-Tyrosyl-[pcp] + FADH2 + Cl- + Oxygen + H+ <=> (S)-3-Chloro-beta-tyrosyl-[pcp] + FAD + 2 H2O (R11368, EC 1.14.19.-). Catalysed by FAD-dependent halogenase: CP983_01470, CP983_41755; flavin reductase: CP983_10970.
Monodechloroaminopyrrolnitrin <=> Aminopyrrolnitrin. Monodechloroaminopyrrolnitrin + FADH2 + Cl- + Oxygen + H+ <=> Aminopyrrolnitrin + FAD + 2 H2O (R11106, EC 1.14.19.-). Catalysed by tetracycline 7-halogenase / FADH2 O2-dependent halogenase: CP983_36975.
dTDP-3-oxo-2,6-dideoxy-D-glucose <=> dTDP-2,6-dideoxy-D-kanosamine (R08928). Catalysed by dTDP-3-amino-2,3,6-trideoxy-4-keto-D-glucose/dTDP-3-amino-3,4,6-trideoxy-alpha-D-glucose/dTDP-2,6-dideoxy-D-kanosamine transaminase: CP983_27955.
cis-4-Hydroxy-D-proline <=> 1-Pyrroline-4-hydroxy-2-carboxylate. cis-4-Hydroxy-D-proline + Acceptor <=> 1-Pyrroline-4-hydroxy-2-carboxylate + Reduced acceptor (R11428, EC 1.5.99.-). Catalysed by D-hydroxyproline dehydrogenase subunit beta: CP983_07010; D-hydroxyproline dehydrogenase subunit alpha: CP983_07000.
1-Pyrroline-4-hydroxy-2-carboxylate <=> 2,5-Dioxopentanoate. 1-Pyrroline-4-hydroxy-2-carboxylate + H2O <=> 2,5-Dioxopentanoate + Ammonia (R02280, EC 3.5.4.22). Catalysed by 1-pyrroline-4-hydroxy-2-carboxylate deaminase: CP983_06995.
2,5-Dioxopentanoate <=> 2-Oxoglutarate. 2,5-Dioxopentanoate + NADP+ + H2O <=> 2-Oxoglutarate + NADPH + H+ (R00264, EC 1.2.1.3). Catalysed by aldehyde dehydrogenase (NAD+): CP983_00145, CP983_16150, CP983_19105, CP983_30480, CP983_34385, CP983_43155.
1,6-Anhydro-N-acetyl-beta-muramate <=> N-Acetylmuramic acid 6-phosphate. ATP + 1,6-Anhydro-N-acetyl-beta-muramate + H2O <=> ADP + N-Acetylmuramic acid 6-phosphate (R12755, EC 2.7.1.170). Catalysed by anhydro-N-acetylmuramic acid kinase: CP983_06835.
Prephenate <=> 3-(4-Hydroxyphenyl)pyruvate. Prephenate + NAD+ <=> 3-(4-Hydroxyphenyl)pyruvate + CO2 + NADH + H+ (R01728, EC 1.3.1.12). Catalysed by prephenate dehydrogenase: CP983_01435, CP983_10845, CP983_34025.
Pectin <=> Pectate. Pectin + n H2O <=> n Methanol + Pectate (R02362, EC 3.1.1.11). Catalysed by pectinesterase: CP983_22900, CP983_33245, CP983_33265.
(R)-2-Aza-beta-tyrosyl-[pcp] <=> (R)-2-Aza-3-chloro-beta-tyrosyl-[pcp]. (R)-2-Aza-beta-tyrosyl-[pcp] + FADH2 + Cl- + Oxygen + H+ <=> (R)-2-Aza-3-chloro-beta-tyrosyl-[pcp] + FAD + 2 H2O (R11393, EC 1.14.19.-). Catalysed by FAD-dependent halogenase: CP983_01470, CP983_41755; flavin reductase: CP983_10970.
L-Arogenate <=> L-Phenylalanine. L-Arogenate <=> L-Phenylalanine + H2O + CO2 (R00691, EC 4.2.1.51). Catalysed by prephenate dehydratase: pheA.
N-Acetyl-D-mannosamine <=> N-Acetylneuraminate. N-Acetylneuraminate + Orthophosphate <=> N-Acetyl-D-mannosamine + Phosphoenolpyruvate + H2O (R01804, EC 2.5.1.56). Catalysed by N-acetylneuraminate synthase: CP983_16290.
L-Glutamate 5-semialdehyde <=> L-Glutamate. L-Glutamate 5-semialdehyde + NADP+ + H2O <=> L-Glutamate + NADPH + H+ (R13148, EC 1.2.1.88). Catalysed by 1-pyrroline-5-carboxylate dehydrogenase: pruA (CP983_13065).
O-Acetyl-L-serine + Hydrogen sulfide <=> L-Cysteine. O-Acetyl-L-serine + Hydrogen sulfide <=> L-Cysteine + Acetate (R00897, EC 2.5.1.47). Catalysed by cysteine synthase: CP983_38945, CP983_42815.
UDP-N-acetyl-alpha-D-glucosamine <=> UDP-N-acetyl-D-mannosamine (R00420, EC 5.1.3.14). Catalysed by UDP-N-acetylglucosamine 2-epimerase (non-hydrolysing): CP983_07295.
Hexadecanoic acid <=> Palmitoyl-CoA. ATP + Hexadecanoic acid + CoA <=> AMP + Palmitoyl-CoA + Diphosphate (R01280, EC 6.2.1.3). Catalysed by long-chain-fatty-acid---CoA ligase: CP983_00120, CP983_07740, CP983_18190, CP983_27735, CP983_28910, CP983_31620, CP983_34475, CP983_40400, CP983_41115.
Ubiquinone + NADH + H+ => Ubiquinol + NAD+. Ubiquinone + NADH + H+ + 4 H+ <=> Ubiquinol + NAD+ + 4 H+ (R11945, EC 7.1.1.2). Catalysed by NADH-quinone oxidoreductase subunit A: CP983_17850, CP983_18050; NADH-quinone oxidoreductase subunit B: CP983_17845, CP983_18045; NADH-quinone oxidoreductase subunit C: CP983_17840, CP983_18040; NADH-quinone oxidoreductase subunit D: CP983_18035, CP983_18975; NADH-quinone oxidoreductase subunit E: nuoE (CP983_18030); NADH-quinone oxidoreductase subunit F: CP983_07690, nuoF (CP983_18025); NADH-quinone oxidoreductase subunit G: CP983_18020; NADH-quinone oxidoreductase subunit H: CP983_17835, nuoH (CP983_18015); NADH-quinone oxidoreductase subunit I: CP983_17830, nuoI (CP983_18010); NADH-quinone oxidoreductase subunit J: CP983_17825, CP983_18005; NADH-quinone oxidoreductase subunit K: nuoK (CP983_17820), nuoK (CP983_18000); NADH-quinone oxidoreductase subunit L: CP983_17815, CP983_17995; NADH-quinone oxidoreductase subunit M: CP983_17810, CP983_17990; NADH-quinone oxidoreductase subunit N: CP983_17805, nuoN (CP983_17985).
D-Ribose 5-phosphate <=> 5-Phospho-alpha-D-ribose 1-diphosphate. ATP + D-Ribose 5-phosphate <=> AMP + 5-Phospho-alpha-D-ribose 1-diphosphate (R01049, EC 2.7.6.1). Catalysed by ribose-phosphate pyrophosphokinase: prs (CP983_03215), CP983_25510.
D-Ribose 5-phosphate + D-Glyceraldehyde 3-phosphate + L-Glutamine <=> Pyridoxal phosphate. D-Ribose 5-phosphate + D-Glyceraldehyde 3-phosphate + L-Glutamine <=> Pyridoxal phosphate + L-Glutamate + 3 H2O + Orthophosphate (R10089, EC 4.3.3.6). Catalysed by pyridoxal 5'-phosphate synthase pdxS subunit: pdxS (CP983_35580); pyridoxal 5'-phosphate synthase pdxT subunit: pdxT (CP983_35585).
2-Oxoadipate <=> Glutaryl-CoA. 2-Oxoadipate + CoA + NAD+ <=> Glutaryl-CoA + CO2 + NADH + H+ (R01933, EC 1.2.1.-). Catalysed by dihydrolipoyl dehydrogenase: lpdA.
3-Dehydroshikimate <=> 3,4-Dihydroxybenzoate. 3-Dehydroshikimate <=> 3,4-Dihydroxybenzoate + H2O (R01627, EC 4.2.1.118). Catalysed by 3-dehydroshikimate dehydratase: CP983_07260.
Cadaverine <=> N-Hydroxycadaverine. Cadaverine + FADH2 + Oxygen <=> N-Hydroxycadaverine + FAD + H2O (R13598, EC 1.14.13.-). Catalysed by putrescine/cadaverine/1,3-diaminopropane N-hydroxylase: CP983_27385, CP983_32310.
Malonyl-[acyl-carrier protein] + Hexadecanoyl-[acp] <=> 3-Oxostearoyl-[acp]. Hexadecanoyl-[acp] + Malonyl-[acyl-carrier protein] <=> 3-Oxostearoyl-[acp] + Acyl-carrier protein + CO2 (R07762, EC 2.3.1.179). Catalysed by 3-oxoacyl-[acyl-carrier-protein] synthase II: CP983_23365, CP983_24565, fabF, CP983_38590.
3-Oxostearoyl-[acp] <=> (3R)-3-Hydroxyoctadecanoyl-[acyl-carrier protein]. 3-Oxostearoyl-[acp] + NADPH + H+ <=> (3R)-3-Hydroxyoctadecanoyl-[acyl-carrier protein] + NADP+ (R07763, EC 1.1.1.100). Catalysed by 3-oxoacyl-[acyl-carrier protein] reductase: CP983_00405, CP983_08740, CP983_11765, CP983_18200, fabG, CP983_27860, CP983_32225, CP983_33590, CP983_36610, CP983_36860, CP983_41590.
Retinol <=> Retinal. Retinol + NAD+ <=> Retinal + NADH + H+ (R02124, EC 1.1.1.1). Catalysed by alcohol dehydrogenase: CP983_43050; S-(hydroxymethyl)glutathione dehydrogenase / alcohol dehydrogenase: CP983_30610, CP983_34390; alcohol dehydrogenase, propanol-preferring: CP983_40865.
CoA <=> Acyl-carrier protein. CoA + Apo-[acyl-carrier protein] <=> Adenosine 3',5'-bisphosphate + Acyl-carrier protein (R01625, EC 2.7.8.7, 2.7.8.-). Catalysed by holo-[acyl-carrier protein] synthase: CP983_17175; 4'-phosphopantetheinyl transferase: CP983_24485, CP983_27990, CP983_35040.
Hexadecanoyl-[acp] <=> Hexadecenoyl-[acyl-carrier protein]. Hexadecanoyl-[acp] + 2 Reduced ferredoxin + Oxygen + 2 H+ <=> Hexadecenoyl-[acyl-carrier protein] + 2 Oxidized ferredoxin + 2 H2O (R08161, EC 1.14.19.2). Catalysed by acyl-[acyl-carrier protein] desaturase: CP983_06680.
Acetoacetyl-CoA <=> Acetoacetate. Succinyl-CoA + Acetoacetate <=> Succinate + Acetoacetyl-CoA (R00410, EC 2.8.3.5). Catalysed by 3-oxoacid CoA-transferase subunit A: CP983_06785; 3-oxoacid CoA-transferase subunit B: CP983_06790.
Acetoacetyl-CoA <=> Acetoacetate. ATP + Acetoacetate + CoA <=> AMP + Diphosphate + Acetoacetyl-CoA (R01357, EC 6.2.1.16). Catalysed by acetoacetyl-CoA synthetase: CP983_36290.
Acetoacetyl-CoA <=> (S)-3-Hydroxybutanoyl-CoA. (S)-3-Hydroxybutanoyl-CoA + NADP+ <=> Acetoacetyl-CoA + NADPH + H+ (R01976, EC 1.1.1.157). Catalysed by 3-hydroxybutyryl-CoA dehydrogenase: CP983_08240, CP983_08510, CP983_13830, CP983_21280, CP983_35105, CP983_39900.
(S)-3-Hydroxybutanoyl-CoA <=> (R)-3-Hydroxybutanoyl-CoA (R03276, EC 5.1.2.3). Catalysed by 3-hydroxyacyl-CoA dehydrogenase / enoyl-CoA hydratase / 3-hydroxybutyryl-CoA epimerase: CP983_06610.
Butanoyl-CoA <=> Crotonoyl-CoA. Butanoyl-CoA + NADP+ <=> Crotonoyl-CoA + NADPH + H+ (R09738, EC 1.3.1.86). Catalysed by crotonyl-CoA reductase: ccrA (CP983_08255).
3-Oxopropanoate <=> beta-Alanine. beta-Alanine + 2-Oxoglutarate <=> 3-Oxopropanoate + L-Glutamate (R00908, EC 2.6.1.19, 2.6.1.55). Catalysed by 4-aminobutyrate aminotransferase: CP983_08595; 4-aminobutyrate aminotransferase / (S)-3-amino-2-methylpropionate transaminase / 5-aminovalerate transaminase: gabT; taurine---2-oxoglutarate transaminase: CP983_19875.
Propanoyl-CoA <=> Propanoyl phosphate. Propanoyl-CoA + Orthophosphate <=> Propanoyl phosphate + CoA (R00921, EC 2.3.1.8). Catalysed by phosphate acetyltransferase: CP983_13585.
Methylmalonate <=> (R)-Methylmalonyl-CoA. Methylmalonate + CoA + ATP <=> (R)-Methylmalonyl-CoA + AMP + Diphosphate (R03383, EC 6.2.1.-). Catalysed by malonyl-CoA/methylmalonyl-CoA synthetase: CP983_29725.
Propanoyl-CoA <=> 2-Methylacetoacetyl-CoA. Propanoyl-CoA + Acetyl-CoA <=> CoA + 2-Methylacetoacetyl-CoA (R00927, EC 2.3.1.16). Catalysed by acetyl-CoA acyltransferase: CP983_10385, CP983_36710.
Propanoyl-CoA <=> Enzyme N6-(S-propyldihydrolipoyl)lysine. Propanoyl-CoA + Enzyme N6-(dihydrolipoyl)lysine <=> CoA + Enzyme N6-(S-propyldihydrolipoyl)lysine (R10998, EC 2.3.1.168). Catalysed by 2-oxoisovalerate dehydrogenase E2 component (dihydrolipoyl transacylase): CP983_21180, CP983_21250.
2-Chloro-3-oxoadipate <=> 2,5-Dichloro-4-oxohex-2-enedioate. 2,5-Dichloro-4-oxohex-2-enedioate + 2 NADH + 2 H+ <=> 2-Chloro-3-oxoadipate + Hydrochloric acid + 2 NAD+ (R06848, EC 1.3.1.32). Catalysed by maleylacetate reductase: CP983_03990.
2,5-Dichloro-4-oxohex-2-enedioate <=> 2,5-Dichloro-carboxymethylenebut-2-en-4-olide. 2,5-Dichloro-carboxymethylenebut-2-en-4-olide + H2O <=> 2,5-Dichloro-4-oxohex-2-enedioate (R06835, EC 3.1.1.45). Catalysed by carboxymethylenebutenolidase: CP983_14615, CP983_41385.
Fumarate <=> L-Aspartate. L-Aspartate <=> Fumarate + Ammonia (R00490, EC 4.3.1.1). Catalysed by aspartate ammonia-lyase: aspA (CP983_40135).
L-Glutamate <=> L-Glutamine. L-Glutamine + H2O <=> L-Glutamate + Ammonia (R00256, EC 3.5.1.2, 6.3.5.5). Catalysed by glutaminase: CP983_40140; carbamoyl-phosphate synthase large subunit: CP983_35780; carbamoyl-phosphate synthase small subunit: CP983_35775; phosphoribosylformylglycinamidine synthase subunit PurQ / glutaminase: purQ.
L-Glutamate <=> D-Glutamate (R00260, EC 5.1.1.3). Catalysed by glutamate racemase: CP983_38995.
2-Oxoglutarate <=> L-Glutamate. 2 L-Glutamate + NADP+ <=> L-Glutamine + 2-Oxoglutarate + NADPH + H+ (R00114, EC 1.4.1.13). Catalysed by glutamate synthase (NADPH) large chain: CP983_32185; glutamate synthase (NADPH) small chain: CP983_32190, CP983_32595.
L-Glutamate <=> (S)-1-Pyrroline-5-carboxylate. (S)-1-Pyrroline-5-carboxylate + NAD+ + 2 H2O <=> L-Glutamate + NADH + H+ (R00707, EC 1.2.1.88). Catalysed by 1-pyrroline-5-carboxylate dehydrogenase: pruA.
2-Oxoglutarate <=> L-Glutamate. L-Glutamate + NAD+ + H2O <=> 2-Oxoglutarate + Ammonia + NADH + H+ (R00243, EC 1.4.1.2, 1.4.1.3). Catalysed by glutamate dehydrogenase (NAD(P)+): CP983_06350; glutamate dehydrogenase: CP983_26270.
Glyoxylate <=> 2-Hydroxy-3-oxopropanoate. 2 Glyoxylate <=> 2-Hydroxy-3-oxopropanoate + CO2 (R00013, EC 4.1.1.47). Catalysed by tartronate-semialdehyde synthase: gcl (CP983_09005).
(4R)-4-Hydroxy-2-oxoglutarate <=> L-erythro-4-Hydroxyglutamate. L-erythro-4-Hydroxyglutamate + 2-Oxoglutarate <=> (4R)-4-Hydroxy-2-oxoglutarate + L-Glutamate (R05052, EC 2.6.1.1). Catalysed by aspartate aminotransferase: CP983_17555.
L-erythro-4-Hydroxyglutamate <=> L-1-Pyrroline-3-hydroxy-5-carboxylate. L-1-Pyrroline-3-hydroxy-5-carboxylate + NAD+ + 2 H2O <=> L-erythro-4-Hydroxyglutamate + NADH + H+ (R04444, EC 1.2.1.88). Catalysed by 1-pyrroline-5-carboxylate dehydrogenase: pruA.
L-erythro-4-Hydroxyglutamate <=> L-1-Pyrroline-3-hydroxy-5-carboxylate. L-1-Pyrroline-3-hydroxy-5-carboxylate + NADP+ + 2 H2O <=> L-erythro-4-Hydroxyglutamate + NADPH + H+ (R04445, EC 1.2.1.88). Catalysed by 1-pyrroline-5-carboxylate dehydrogenase: pruA.
L-erythro-4-Hydroxyglutamate <=> L-4-Hydroxyglutamate semialdehyde. L-erythro-4-Hydroxyglutamate + NADH + H+ <=> L-4-Hydroxyglutamate semialdehyde + NAD+ + H2O (R05051, EC 1.2.1.88). Catalysed by 1-pyrroline-5-carboxylate dehydrogenase: pruA.
Glyoxylate <=> Glycolate. Glycolate + Acceptor <=> Glyoxylate + Reduced acceptor (R00476, EC 1.1.99.14). Catalysed by glycolate dehydrogenase FAD-linked subunit: CP983_26665.
Hydroxypyruvate <=> 2-Hydroxy-3-oxopropanoate (R01394, EC 5.3.1.22). Catalysed by hydroxypyruvate isomerase: CP983_08985.
Glycine <=> L-2-Amino-3-oxobutanoic acid. Acetyl-CoA + Glycine <=> CoA + L-2-Amino-3-oxobutanoic acid (R00371, EC 2.3.1.29). Catalysed by glycine C-acetyltransferase: CP983_06280.
Glycine <=> L-Threonine. L-Threonine <=> Glycine + Acetaldehyde (R00751, EC 4.1.2.48). Catalysed by threonine aldolase: CP983_38370.
L-Threonine <=> L-2-Amino-3-oxobutanoic acid. L-Threonine + NAD+ <=> L-2-Amino-3-oxobutanoic acid + NADH + H+ (R01465, EC 1.1.1.103). Catalysed by threonine 3-dehydrogenase: CP983_06285.
alpha-Aminopropiononitrile <=> Alanine. alpha-Aminopropiononitrile + 2 H2O <=> Alanine + Ammonia (R03542, EC 3.5.5.1). Catalysed by nitrilase: CP983_01905.
gamma-Amino-gamma-cyanobutanoate <=> Glutamate. gamma-Amino-gamma-cyanobutanoate + 2 H2O <=> Glutamate + Ammonia (R01887, EC 3.5.5.1). Catalysed by nitrilase: CP983_01905.
(S)-Lactate <=> Acetate. (S)-Lactate + Oxygen <=> Acetate + CO2 + H2O (R00319, EC 1.13.12.4). Catalysed by lactate 2-monooxygenase: CP983_03025.
Acetate <=> Acetyl-CoA. ATP + Acetate + CoA <=> ADP + Acetyl-CoA + Orthophosphate (R00229, EC 6.2.1.13). Catalysed by acetate---CoA ligase (ADP-forming): CP983_24100, CP983_39885.
Acetate <=> Acetyl adenylate. ATP + Acetate <=> Diphosphate + Acetyl adenylate (R00316, EC 6.2.1.1). Catalysed by acetyl-CoA synthetase: CP983_09025, acs.
Acetyl adenylate <=> Acetyl-CoA. Acetyl adenylate + CoA <=> AMP + Acetyl-CoA (R00236, EC 6.2.1.1). Catalysed by acetyl-CoA synthetase: CP983_09025, acs.
Acetaldehyde <=> Acetate. Acetaldehyde + NAD+ + H2O <=> Acetate + NADH + H+ (R00710, EC 1.2.1.3). Catalysed by aldehyde dehydrogenase (NAD+): CP983_00145, CP983_16150, CP983_19105, CP983_30480, CP983_34385, CP983_43155.
Acetaldehyde <=> Acetate. Acetaldehyde + NADP+ + H2O <=> Acetate + NADPH + H+ (R00711, EC 1.2.1.-). Catalysed by aldehyde dehydrogenase: CP983_37595.
Acetyl phosphate <=> Acetate. Acetyl phosphate + H2O <=> Acetate + Orthophosphate (R00317, EC 3.6.1.7). Catalysed by acylphosphatase: CP983_12695.
Pyruvate <=> (R)-Lactate. (R)-Lactate + NAD+ <=> Pyruvate + NADH + H+ (R00704, EC 1.1.1.28). Catalysed by D-lactate dehydrogenase: CP983_31685.
Pyruvate <=> L-Cysteine. L-Cysteine + H2O <=> Hydrogen sulfide + Pyruvate + Ammonia (R00782, EC 4.4.1.1, 4.4.1.13). Catalysed by cystathionine gamma-lyase: CP983_21730; cysteine-S-conjugate beta-lyase: CP983_02675.
L-Cystine <=> Thiocysteine. L-Cystine + H2O <=> Pyruvate + Ammonia + Thiocysteine (R02408, EC 4.4.1.1, 4.4.1.13). Catalysed by cystathionine gamma-lyase: CP983_21730; cysteine-S-conjugate beta-lyase: CP983_02675.
L-Cysteate <=> 3-Sulfopyruvate. L-Cysteate + 2-Oxoglutarate <=> 3-Sulfopyruvate + L-Glutamate (R02433, EC 2.6.1.1). Catalysed by aspartate aminotransferase: CP983_17555.
D-Alanine <=> D-Alanyl-D-alanine. ATP + 2 D-Alanine <=> ADP + Orthophosphate + D-Alanyl-D-alanine (R01150, EC 6.3.2.4). Catalysed by D-alanine-D-alanine ligase: CP983_12795.
Pyruvate <=> Mercaptopyruvate. Mercaptopyruvate + Thioredoxin <=> Hydrogen sulfide + Pyruvate + Thioredoxin disulfide (R03105, EC 2.8.1.2). Catalysed by thiosulfate/3-mercaptopyruvate sulfurtransferase: CP983_11315, CP983_22990.
Pyruvate <=> Acetate. Pyruvate + Ubiquinone + H2O <=> Acetate + Ubiquinol + CO2 (R03145, EC 1.2.5.1). Catalysed by pyruvate dehydrogenase (quinone): CP983_06895, CP983_07970.
3-Sulfinylpyruvate <=> 3-Sulfino-L-alanine. 3-Sulfino-L-alanine + 2-Oxoglutarate <=> 3-Sulfinylpyruvate + L-Glutamate (R02619, EC 2.6.1.1). Catalysed by aspartate aminotransferase: CP983_17555.
L-Cysteine + [Enzyme]-cysteine <=> [Enzyme]-S-sulfanylcysteine. [Enzyme]-cysteine + L-Cysteine <=> [Enzyme]-S-sulfanylcysteine + L-Alanine (R07460, EC 2.8.1.7). Catalysed by cysteine desulfurase: CP983_13260, CP983_31490.
3-Sulfino-L-alanine <=> Hypotaurine. 3-Sulfino-L-alanine <=> Hypotaurine + CO2 (R02466, EC 4.1.1.15). Catalysed by glutamate decarboxylase: CP983_19085, CP983_28595.
Taurine <=> L-Cysteate. L-Cysteate <=> Taurine + CO2 (R01682, EC 4.1.1.15). Catalysed by glutamate decarboxylase: CP983_19085, CP983_28595.
Taurine <=> Sulfoacetaldehyde. Taurine + 2-Oxoglutarate <=> Sulfoacetaldehyde + L-Glutamate (R01684, EC 2.6.1.55). Catalysed by taurine---2-oxoglutarate transaminase: CP983_19875.
Mercaptopyruvate <=> L-Cysteine. L-Cysteine + 2-Oxoglutarate <=> Mercaptopyruvate + Glutamate (R00896, EC 2.6.1.1). Catalysed by aspartate aminotransferase: CP983_17555.
Phosphoenolpyruvate <=> Pyruvate. Nucleoside triphosphate + Pyruvate <=> NDP + Phosphoenolpyruvate (R02320, EC 2.7.1.40). Catalysed by pyruvate kinase: pyk.
Enolpyruvoyl-2-diphospho-5'-guanosine <=> Dehydro coenzyme F420-0. Enolpyruvoyl-2-diphospho-5'-guanosine + 7,8-Didemethyl-8-hydroxy-5-deazariboflavin <=> GMP + Dehydro coenzyme F420-0 (R12648, EC 2.7.8.28). Catalysed by LPPG:FO 2-phospho-L-lactate transferase: CP983_26050.
Dehydro coenzyme F420-0 <=> Coenzyme F420-0. Coenzyme F420-0 + FMN <=> Dehydro coenzyme F420-0 + Reduced FMN (R12720, EC 1.3.8.17). Catalysed by dehydro coenzyme F420 reductase / coenzyme F420-0:L-glutamate ligase / coenzyme F420-1:gamma-L-glutamate ligase: CP983_26045.
Oxaloacetate <=> L-Aspartate. L-Aspartate + H2O + Oxygen <=> Oxaloacetate + Ammonia + Hydrogen peroxide (R00357, EC 1.4.3.16). Catalysed by L-aspartate oxidase: CP983_18920.
2-Oxoglutarate <=> Succinyl-CoA. 2-Oxoglutarate + CoA + NAD+ <=> Succinyl-CoA + CO2 + NADH + H+ (R08549, EC 1.2.1.105). Catalysed by dihydrolipoyl dehydrogenase: lpdA; multifunctional 2-oxoglutarate metabolism enzyme: CP983_14235.
D-Glutamate <=> D-Glutamine. D-Glutamine + H2O <=> D-Glutamate + Ammonia (R01579, EC 3.5.1.2). Catalysed by glutaminase: CP983_40140; phosphoribosylformylglycinamidine synthase subunit PurQ / glutaminase: purQ.
(3S)-Citramalyl-CoA <=> (S)-2-Methylmalate. Succinyl-CoA + (S)-2-Methylmalate <=> Succinate + (3S)-Citramalyl-CoA (R03154, EC 2.8.3.22). Catalysed by itaconate CoA-transferase: CP983_03930.
trans,trans-Farnesyl diphosphate <=> (1E,4S,5E,7R)-Germacra-1(10),5-dien-11-ol. trans,trans-Farnesyl diphosphate + H2O <=> (1E,4S,5E,7R)-Germacra-1(10),5-dien-11-ol + Diphosphate (R07647, EC 4.2.3.22). Catalysed by germacradienol/geosmin synthase: CP983_09805.
5'-Methylthioadenosine <=> 5'-S-Methyl-5'-thioinosine. 5'-Methylthioadenosine + H2O <=> 5'-S-Methyl-5'-thioinosine + Ammonia (R09660, EC 3.5.4.31). Catalysed by 5-methylthioadenosine/S-adenosylhomocysteine deaminase: CP983_05535, CP983_32535, CP983_39260.
2-Methylpropanoyl-CoA <=> 2-Methylprop-2-enoyl-CoA. 2-Methylpropanoyl-CoA + Acceptor <=> 2-Methylprop-2-enoyl-CoA + Reduced acceptor (R02661, EC 1.3.8.5, 1.3.8.7). Catalysed by acyl-CoA dehydrogenase: CP983_10680, CP983_34485, CP983_39890, CP983_39895, CP983_43355; short-chain 2-methylacyl-CoA dehydrogenase: CP983_27410.
2-Methylprop-2-enoyl-CoA <=> (S)-3-Hydroxyisobutyryl-CoA. 2-Methylprop-2-enoyl-CoA + H2O <=> (S)-3-Hydroxyisobutyryl-CoA (R04224, EC 4.2.1.17). Catalysed by enoyl-CoA hydratase: CP983_13390; 3-hydroxyacyl-CoA dehydrogenase / enoyl-CoA hydratase / 3-hydroxybutyryl-CoA epimerase: CP983_06610.
(S)-3-Hydroxyisobutyrate <=> (S)-Methylmalonate semialdehyde. (S)-3-Hydroxyisobutyrate + NAD+ <=> (S)-Methylmalonate semialdehyde + NADH + H+ (R05066, EC 1.1.1.31). Catalysed by 3-hydroxyisobutyrate dehydrogenase: CP983_02085, CP983_06235, CP983_10415.
(S)-Methylmalonate semialdehyde <=> Propanoyl-CoA. (S)-Methylmalonate semialdehyde + CoA + NAD+ <=> Propanoyl-CoA + CO2 + NADH + H+ (R00935, EC 1.2.1.27). Catalysed by malonate-semialdehyde dehydrogenase (acetylating) / methylmalonate-semialdehyde dehydrogenase: CP983_05435, mmsA.
(S)-Methylmalonate semialdehyde <=> Methylmalonate. (S)-Methylmalonate semialdehyde + NAD+ + H2O <=> Methylmalonate + NADH + H+ (R03869, EC 1.2.1.3). Catalysed by aldehyde dehydrogenase (NAD+): CP983_00145, CP983_16150, CP983_19105, CP983_30480, CP983_34385, CP983_43155.
(S)-Methylmalonate semialdehyde <=> L-3-Aminoisobutanoate. L-3-Aminoisobutanoate + 2-Oxoglutarate <=> (S)-Methylmalonate semialdehyde + L-Glutamate (R04188, EC 2.6.1.22). Catalysed by 4-aminobutyrate aminotransferase / (S)-3-amino-2-methylpropionate transaminase / 5-aminovalerate transaminase: gabT.
2-Methylpropanoyl-CoA <=> [Dihydrolipoyllysine-residue (2-methylpropanoyl)transferase] S-(2-methylpropanoyl)dihydrolipoyllysine. 2-Methylpropanoyl-CoA + Enzyme N6-(dihydrolipoyl)lysine <=> CoA + [Dihydrolipoyllysine-residue (2-methylpropanoyl)transferase] S-(2-methylpropanoyl)dihydrolipoyllysine (R02662, EC 2.3.1.168). Catalysed by 2-oxoisovalerate dehydrogenase E2 component (dihydrolipoyl transacylase): CP983_21180, CP983_21250.
Phenylpyruvate <=> 2-Hydroxyphenylacetate. Phenylpyruvate + Oxygen <=> 2-Hydroxyphenylacetate + CO2 (R01372, EC 1.13.11.27). Catalysed by 4-hydroxyphenylpyruvate dioxygenase: hppD.
2-Phenylacetamide <=> Phenylacetic acid. 2-Phenylacetamide + H2O <=> Phenylacetic acid + Ammonia (R02540, EC 3.5.1.4). Catalysed by amidase: CP983_04540, CP983_04930, CP983_17925.
Benzene-1,2,4-triol <=> 2-Maleylacetate. Benzene-1,2,4-triol + Oxygen <=> 2-Maleylacetate (R03891, EC 1.13.11.37). Catalysed by hydroxyquinol 1,2-dioxygenase: CP983_03985.
Benzene-1,2,4-triol <=> 3-Hydroxy-cis,cis-muconate. Benzene-1,2,4-triol + Oxygen <=> 3-Hydroxy-cis,cis-muconate (R04061, EC 1.13.11.37). Catalysed by hydroxyquinol 1,2-dioxygenase: CP983_03985.
Maleylpyruvate <=> 3-Fumarylpyruvate (R03868, EC 5.2.1.4). Catalysed by maleylpyruvate isomerase: CP983_32740.
L-Phenylalanine <=> 2-Phenylacetamide. L-Phenylalanine + Oxygen <=> 2-Phenylacetamide + CO2 (R00698, EC 1.11.1.21). Catalysed by catalase-peroxidase: katG (CP983_04095).
L-Tyrosine + 3,4-Dihydroxy-L-phenylalanine <=> Dopaquinone. 3,4-Dihydroxy-L-phenylalanine + L-Tyrosine + Oxygen <=> Dopaquinone + 3,4-Dihydroxy-L-phenylalanine + H2O (R02078, EC 1.14.18.1). Catalysed by tyrosinase: CP983_27830, CP983_40880.
3-(4-Hydroxyphenyl)pyruvate <=> (S)-4-Hydroxymandelate. 3-(4-Hydroxyphenyl)pyruvate + Oxygen <=> (S)-4-Hydroxymandelate + CO2 (R06632, EC 1.13.11.46). Catalysed by 4-hydroxymandelate synthase: hppD (CP983_01445), hppD (CP983_10855).
(S)-4-Hydroxymandelate <=> 4-Hydroxyphenylglyoxylate. (S)-4-Hydroxymandelate + Oxygen <=> 4-Hydroxyphenylglyoxylate + Hydrogen peroxide (R06633, EC 1.1.3.46). Catalysed by 4-hydroxymandelate oxidase: CP983_01450, CP983_10835.
4-Hydroxyphenylglyoxylate <=> L-4-Hydroxyphenylglycine. 4-Hydroxyphenylglyoxylate + L-Tyrosine <=> L-4-Hydroxyphenylglycine + 3-(4-Hydroxyphenyl)pyruvate (R06626, EC 2.6.1.103). Catalysed by (S)-3,5-dihydroxyphenylglycine transaminase: CP983_01440, CP983_10840.
Mandelonitrile <=> Prunasin. Prunasin + H2O <=> Mandelonitrile + D-Glucose (R02558, EC 3.2.1.21). Catalysed by beta-glucosidase: CP983_12315, CP983_30045; beta-glucosidase: CP983_07490, CP983_27290, CP983_29095, CP983_42150, CP983_42930.
Prunasin <=> Amygdalin. Prunasin + D-Glucose <=> Amygdalin + H2O (R02985, EC 3.2.1.21). Catalysed by beta-glucosidase: CP983_12315, CP983_30045; beta-glucosidase: CP983_07490, CP983_27290, CP983_29095, CP983_42150, CP983_42930.
Isoquercitrin <=> Rutin. Rutin + H2O <=> Isoquercitrin + beta-L-Rhamnose (R13063, EC 3.2.1.40). Catalysed by alpha-L-rhamnosidase: CP983_00770, CP983_03440.
Quercetin <=> Isoquercitrin. Isoquercitrin + H2O <=> Quercetin + beta-D-Glucose (R13065, EC 3.2.1.21). Catalysed by beta-glucosidase: CP983_12315, CP983_30045; beta-glucosidase: CP983_07490, CP983_27290, CP983_29095, CP983_42150, CP983_42930.
4-Hydroxy-3-methoxy-benzaldehyde <=> Vanillate. 4-Hydroxy-3-methoxy-benzaldehyde + NAD+ + H2O <=> Vanillate + NADH + H+ (R05699, EC 1.2.1.67). Catalysed by vanillin dehydrogenase: CP983_11020.
4-Coumaryl alcohol <=> p-Hydroxyphenyl lignin (R04007, EC 1.11.1.21). Catalysed by catalase-peroxidase: katG.
Coniferyl alcohol <=> Guaiacyl lignin (R02596, EC 1.11.1.21). Catalysed by catalase-peroxidase: katG.
Sinapyl alcohol <=> Syringyl lignin (R03919, EC 1.11.1.21). Catalysed by catalase-peroxidase: katG.
Itaconate <=> Itaconyl-CoA. ATP + Itaconate + CoA <=> ADP + Orthophosphate + Itaconyl-CoA (R02404, EC 6.2.1.5). Catalysed by succinyl-CoA synthetase alpha subunit: sucD; succinyl-CoA synthetase beta subunit: CP983_07555, CP983_16830.
Itaconate <=> Itaconyl-CoA. Succinyl-CoA + Itaconate <=> Succinate + Itaconyl-CoA (R02407, EC 2.8.3.-). Catalysed by itaconate CoA-transferase: CP983_03930.
2-Deoxy-5-keto-D-gluconic acid 6-phosphate <=> 2-Deoxy-5-keto-D-gluconic acid. 2-Deoxy-5-keto-D-gluconic acid + ATP <=> 2-Deoxy-5-keto-D-gluconic acid 6-phosphate + ADP (R05661, EC 2.7.1.92). Catalysed by 5-dehydro-2-deoxygluconokinase: iolC (CP983_05415), iolC (CP983_27680).
D-Fructose 6-phosphate <=> D-Fructose 1,6-bisphosphate. Diphosphate + D-Fructose 6-phosphate <=> Orthophosphate + D-Fructose 1,6-bisphosphate (R00764, EC 2.7.1.90). Catalysed by ATP-dependent phosphofructokinase / diphosphate-dependent phosphofructokinase: CP983_13580, CP983_31680, CP983_37305.
D-Ribulose 5-phosphate <=> D-Ribitol 5-phosphate. D-Ribitol 5-phosphate + NADP+ <=> D-Ribulose 5-phosphate + NADPH + H+ (R01525, EC 1.1.1.405). Catalysed by ribitol-5-phosphate 2-dehydrogenase (NADP+) / D-ribitol-5-phosphate cytidylyltransferase: CP983_28710.
D-Ribulose 5-phosphate <=> D-Ribulose. ATP + D-Ribulose <=> ADP + D-Ribulose 5-phosphate (R01526, EC 2.7.1.47). Catalysed by D-ribulokinase: CP983_28345.
GTP <=> Guanosine 3'-diphosphate 5'-triphosphate. ATP + GTP <=> AMP + Guanosine 3'-diphosphate 5'-triphosphate (R00429, EC 2.7.6.5). Catalysed by GTP diphosphokinase / guanosine-3',5'-bis(diphosphate) 3'-diphosphatase: CP983_11580, CP983_35635.
Guanosine 3'-diphosphate 5'-triphosphate <=> Guanosine 3',5'-bis(diphosphate). Guanosine 3'-diphosphate 5'-triphosphate + H2O <=> Guanosine 3',5'-bis(diphosphate) + Orthophosphate (R03409, EC 3.6.1.11, 3.6.1.40). Catalysed by exopolyphosphatase / guanosine-5'-triphosphate,3'-diphosphate pyrophosphatase: CP983_18760, CP983_20660, CP983_25705.
Guanosine 3',5'-bis(diphosphate) <=> GDP. Guanosine 3',5'-bis(diphosphate) + H2O <=> GDP + Diphosphate (R00336, EC 3.1.7.2). Catalysed by GTP diphosphokinase / guanosine-3',5'-bis(diphosphate) 3'-diphosphatase: CP983_11580, CP983_35635.
GDP <=> GTP. GTP + Pyruvate <=> GDP + Phosphoenolpyruvate (R00430, EC 2.7.1.40). Catalysed by pyruvate kinase: pyk.
GTP <=> 3',5'-Cyclic GMP. GTP <=> 3',5'-Cyclic GMP + Diphosphate (R00434, EC 4.6.1.1). Catalysed by adenylate cyclase: CP983_16065.
Guanine <=> GMP. GMP + Diphosphate <=> Guanine + 5-Phospho-alpha-D-ribose 1-diphosphate (R01229, EC 2.4.2.8). Catalysed by hypoxanthine phosphoribosyltransferase: hpt (CP983_19040).
